L-proline biosynthesis III in an organism or community that the file does not name
Subsystem of L_lactis_3A (DriesClose/Validation-PaRMMoSaHN), a genome-scale metabolic model of an organism or community that the file does not name. It holds 6 reactions and 2 genes.

1. trans-4-Hydroxy-L-proline:NAD+ 5-oxidoreductase, EC 1.5.1.2
   NAD + trans-4-Hydroxy-L-proline => 2 H+ + NADH + 3-Hydroxy-L-1-pyrroline-5-carboxylate  (cytosol)
   Genes: EABAIN_08070 or EABAIN_10540

2. trans-4-Hydroxy-L-proline:NADP+ 5-oxidoreductase, EC 1.5.1.2
   NADP + trans-4-Hydroxy-L-proline => 2 H+ + NADPH + 3-Hydroxy-L-1-pyrroline-5-carboxylate  (cytosol)
   Genes: EABAIN_08070 or EABAIN_10540

3. L-glutamate 5-semialdehyde dehydratase (spontaneous)
   L-Glutamate5-semialdehyde => H2O + H+ + 1-Pyrroline-5-carboxylate  (cytosol)

4. L-Proline:NAD+ 5-oxidoreductase, EC 1.5.1.2
   2 H+ + NADH + 1-Pyrroline-5-carboxylate => NAD + L-Proline  (cytosol)
   Genes: EABAIN_08070 or EABAIN_10540

5. proline oxidase, EC 1.5.1.2
   L-Proline + Ubiquinone-8 => H+ + 1-Pyrroline-5-carboxylate + Ubiquinol-8  (cytosol)
   Genes: EABAIN_08070 or EABAIN_10540

6. L-Proline:NADP+ 5-oxidoreductase, EC 1.5.1.2
   2 H+ + NADPH + 1-Pyrroline-5-carboxylate => NADP + L-Proline  (cytosol)
   Genes: EABAIN_08070 or EABAIN_10540